Escherichia_albertii_Metacyc (JunGeng/Microbiota-D3): methylerythritol phosphate pathway I
Organism: Escherichia albertii
9 reactions and 9 genes.

- D-glyceraldehyde 3-phosphate + H+ + pyruvate -> CO2 + 1-deoxy-D-xylulose 5-phosphate in the system. 1-deoxy-D-xylulose-5-phosphate synthase;1-deoxy-D-xylulose 5-phosphate synthase;1-deoxyxylulose-5-phosphate synthase (EC 2.2.1.7), encoded by WP_044709988.1 or WP_113622891.1.
- 2-C-methyl-D-erythritol 4-phosphate + NADP+ <-> 1-deoxy-D-xylulose 5-phosphate + NADPH + H+ in the system. 1-deoxy-D-xylulose 5-phosphate reductoisomerase;1-deoxy-D-ribulose 5-phosphate reductoisomerase (EC 1.1.1.267), encoded by WP_113622944.1.
- 2-C-methyl-D-erythritol 4-phosphate + CTP + H+ -> 4-(cytidine 5'-diphospho)-2-C-methyl-D-erythritol + diphosphate in the system. 2-C-methyl-D-erythritol 4-phosphate cytidylyltransferase;4-diphosphocytidyl-2C-methyl-D-erythritol synthase (EC 2.7.7.60), encoded by ispD [WP_000246641.1].
- 4-(cytidine 5'-diphospho)-2-C-methyl-D-erythritol + ATP -> 2-phospho-4-(cytidine 5'-diphospho)-2-C-methyl-D-erythritol + ADP + H+ in the system. 4-(cytidine 5'-diphospho)-2-C-methyl-D-erythritol kinase;4-diphosphocytidyl-2-C-methyl-D-erythritol kinase (EC 2.7.1.148), encoded by WP_059239246.1.
- 2-phospho-4-(cytidine 5'-diphospho)-2-C-methyl-D-erythritol -> 2-C-methyl-D-erythritol-2,4-cyclodiphosphate + CMP in the system. 2-C-methyl-D-erythritol 2,4-cyclodiphosphate synthase;2C-methyl-D-erythritol 2,4-cyclodiphosphate synthase (EC 4.6.1.12), encoded by ispF [WP_001219242.1].
- 2-C-methyl-D-erythritol-2,4-cyclodiphosphate + Reduced-flavodoxins -> (E)-4-hydroxy-3-methylbut-2-en-1-yl diphosphate + Oxidized-flavodoxins + H+ + H2O in the system. 1-hydroxy-2-methyl-2-(E)-butenyl 4-diphosphate synthase (EC 1.17.7.3), encoded by WP_113623194.1.
- (E)-4-hydroxy-3-methylbut-2-en-1-yl diphosphate + 2 H+ + 2 Reduced-ferredoxins -> isopentenyl diphosphate + 2 Oxidized-ferredoxins + H2O in the system. isopentenyl-diphosphate:NAD(P)+ oxidoreductase (EC 1.17.7.4), encoded by WP_001166408.1.
- isopentenyl diphosphate <-> dimethylallyl diphosphate in the system. isopentenyl-diphosphate Delta-isomerase;isopentenyl-diphosphate delta-isomerase;isopentenyl diphosphate isomerase;isopentenyl pyrophosphate isomerase;IPP isomerase (EC 5.3.3.2), encoded by idi [WP_001192776.1].
- (E)-4-hydroxy-3-methylbut-2-en-1-yl diphosphate + 2 H+ + 2 Reduced-ferredoxins -> dimethylallyl diphosphate + 2 Oxidized-ferredoxins + H2O in the system. dimethylallyl-diphosphate:NAD(P)+ oxidoreductase (EC 1.17.7.4), encoded by WP_001166408.1.

Genes: WP_001166408.1, idi, WP_113623194.1, ispF, WP_044709988.1, WP_113622891.1, WP_113622944.1, ispD, WP_059239246.1